Transport [c, erm] in Saccharomyces cerevisiae S288C
Subsystem of Model Exported from COBRA Toolbox (hongzhonglu/yeast_GEM_multi_omics_analysis), a genome-scale metabolic model of Saccharomyces cerevisiae S288C. It holds 72 reactions and 3 genes.

reaction | equation | compartment | EC | gene rule | PMID
laurate transport, cytoplasm-ER membrane | laurate (s_1065) <-> laurate (s_2832) | cytoplasm | - | - | -
myristate transport, cytoplasm-ER membrane | myristate (s_1161) <-> myristate (s_2835) | cytoplasm | - | - | -
palmitate transport, cytoplasm-ER membrane | palmitate (s_1286) <-> palmitate (s_2836) | cytoplasm | - | - | -
palmitoleate transport, cytoplasm-ER membrane | palmitoleate (s_1293) <-> palmitoleate (s_2837) | cytoplasm | - | - | -
stearate transport, cytoplasm-ER membrane | stearate (s_1449) <-> stearate (s_2838) | cytoplasm | - | - | -
oleate transport, cytoplasm-ER membrane | oleate (s_1260) <-> oleate (s_2839) | cytoplasm | - | - | -
malonyl-CoA transport, cytoplasm-ER membrane | malonyl-CoA (s_1101) <-> malonyl-CoA (s_2782) | cytoplasm | - | - | -
lauroyl-CoA transport, cytoplasm-ER membrane | lauroyl-CoA (s_1073) <-> lauroyl-CoA (s_2781) | cytoplasm | - | - | -
myristoyl-CoA transport, cytoplasm-ER membrane | myristoyl-CoA (s_1176) <-> myristoyl-CoA (s_2787) | cytoplasm | - | - | -
palmitoyl-CoA transport, cytoplasm-ER membrane | palmitoyl-CoA (s_1302) <-> palmitoyl-CoA (s_2789) | cytoplasm | - | - | -
palmitoleoyl-CoA transport, cytoplasm-ER membrane | palmitoleoyl-CoA(4-) (s_2877) <-> palmitoleoyl-CoA(4-) (s_2819) | cytoplasm | - | - | -
stearoyl-CoA transport, cytoplasm-ER membrane | stearoyl-CoA (s_1454) <-> stearoyl-CoA (s_2791) | cytoplasm | - | - | -
oleoyl-CoA transport, cytoplasm-ER membrane | oleoyl-CoA (s_1262) <-> oleoyl-CoA (s_2821) | cytoplasm | - | - | -
icosanoyl-CoA transport, cytoplasm-ER membrane | icosanoyl-CoA (s_2878) <-> icosanoyl-CoA (s_2793) | cytoplasm | - | - | -
docosanoyl-CoA transport, cytoplasm-ER membrane | docosanoyl-CoA (s_2880) <-> docosanoyl-CoA (s_2795) | cytoplasm | - | - | -
tetracosanoyl-CoA transport, cytoplasm-ER membrane | tetracosanoyl-CoA (s_1479) <-> tetracosanoyl-CoA (s_2797) | cytoplasm | - | - | -
hexacosanoyl-CoA transport, cytoplasm-ER membrane | hexacosanoyl-CoA (s_0816) <-> hexacosanoyl-CoA (s_2816) | cytoplasm | - | - | -
H+ transport, cytoplasm-ER membrane | H+ (s_0794) <-> H+ (s_2783) | cytoplasm | - | - | -
H2O transport, cytoplasm-ER membrane | H2O (s_0803) <-> H2O (s_2808) | cytoplasm | - | AQY2 [YLL052C] or AQY1 [YPR192W] | -
CO2 transport, cytoplasm-ER membrane | CO2 (s_0456) <-> CO2 (s_2784) | cytoplasm | - | - | -
coenzyme A transport, cytoplasm-ER membrane | CoA (s_0529) <-> CoA (s_2785) | cytoplasm | - | - | -
NADPH transport, cytoplasm-ER membrane | NADPH (s_1212) <-> NADPH (s_2799) | cytoplasm | - | - | -
NADP(+) transport, cytoplasm-ER membrane | NADP(+) (s_1207) <-> NADP(+) (s_2800) | cytoplasm | - | - | -
O2 transport, cytoplasm-ER membrane | oxygen (s_1275) <-> oxygen (s_2817) | cytoplasm | - | - | -
NADH transport, cytoplasm-ER membrane | NADH (s_1203) <-> NADH (s_2818) | cytoplasm | - | - | -
NAD transport, cytoplasm-ER membrane | NAD (s_1198) <-> NAD (s_2820) | cytoplasm | - | - | -
glycerol 3-phosphate transport, cytoplasm-ER membrane | glycerol 3-phosphate (s_0767) <-> glycerol 3-phosphate (s_2934) | cytoplasm | - | - | -
dihydroxyacetone phosphate transport, cytoplasm-ER membrane | dihydroxyacetone phosphate (s_0629) <-> dihydroxyacetone phosphate (s_2939) | cytoplasm | - | - | -
diphosphate transport, cytoplasm-ER membrane | diphosphate (s_0633) <-> diphosphate (s_2834) | cytoplasm | - | - | -
phosphate transport, cytoplasm-ER membrane | phosphate (s_1322) <-> phosphate (s_2966) | cytoplasm | - | - | -
CTP transport, cytoplasm-ER membrane | CTP (s_0539) <-> CTP (s_3083) | cytoplasm | - | - | -
CDP transport, cytoplasm-ER membrane | CDP (s_0467) <-> CDP (s_3215) | cytoplasm | - | - | -
CMP transport, cytoplasm-ER membrane | CMP (s_0526) <-> CMP (s_3108) | cytoplasm | - | - | -
CDP-ethanolamine transport, cytoplasm-ER membrane | CDP-ethanolamine (s_0474) <-> CDP-ethanolamine (s_3216) | cytoplasm | - | - | -
CDP-choline transport, cytoplasm-ER membrane | CDP-choline (s_0469) <-> CDP-choline (s_3217) | cytoplasm | - | - | -
ATP transport, cytoplasm-ER membrane | ATP (s_0434) <-> ATP (s_2831) | cytoplasm | - | - | -
AMP transport, cytoplasm-ER membrane | AMP (s_0423) <-> AMP (s_2833) | cytoplasm | - | - | -
L-serine transport, cytoplasm-ER membrane | L-serine (s_1039) <-> L-serine (s_3107) | cytoplasm | - | GAP1 [YKR039W] | -
myo-inositol transport, cytoplasm-ER membrane | myo-inositol (s_1153) <-> myo-inositol (s_3117) | cytoplasm | - | - | -
S-adenosyl-L-methionine transport, cytoplasm-ER membrane | S-adenosyl-L-methionine (s_1416) <-> S-adenosyl-L-methionine (s_3182) | cytoplasm | - | - | -
S-adenosyl-L-homocysteine transport, cytoplasm-ER membrane | S-adenosyl-L-homocysteine (s_1413) <-> S-adenosyl-L-homocysteine (s_3183) | cytoplasm | - | - | -
episterol transport, cytoplasm-ER membrane | episterol (s_0657) <-> episterol (s_3432) | cytoplasm | - | - | -
fecosterol transport, cytoplasm-ER membrane | fecosterol (s_0700) <-> fecosterol (s_3435) | cytoplasm | - | - | -
lanosterol transport, cytoplasm-ER membrane | lanosterol (s_1059) <-> lanosterol (s_3438) | cytoplasm | - | - | -
ergosterol transport, cytoplasm-ER membrane | ergosterol (s_0666) <-> ergosterol (s_3441) | cytoplasm | - | - | -
zymosterol transport, cytoplasm-ER membrane | zymosterol (s_1569) <-> zymosterol (s_3444) | cytoplasm | - | - | -
diglyceride (1-16:0, 2-16:1) transport, cytoplasm-ER membrane | diglyceride (1-16:0, 2-16:1) (s_3497) <-> diglyceride (1-16:0, 2-16:1) (s_2967) | cytoplasm | - | - | -
diglyceride (1-16:1, 2-16:1) transport, cytoplasm-ER membrane | diglyceride (1-16:1, 2-16:1) (s_3500) <-> diglyceride (1-16:1, 2-16:1) (s_2969) | cytoplasm | - | - | -
diglyceride (1-18:0, 2-16:1) transport, cytoplasm-ER membrane | diglyceride (1-18:0, 2-16:1) (s_3502) <-> diglyceride (1-18:0, 2-16:1) (s_2971) | cytoplasm | - | - | -
diglyceride (1-18:1, 2-16:1) transport, cytoplasm-ER membrane | diglyceride (1-18:1, 2-16:1) (s_3504) <-> diglyceride (1-18:1, 2-16:1) (s_2973) | cytoplasm | - | - | -
diglyceride (1-16:0, 2-18:1) transport, cytoplasm-ER membrane | diglyceride (1-16:0, 2-18:1) (s_3506) <-> diglyceride (1-16:0, 2-18:1) (s_2968) | cytoplasm | - | - | -
diglyceride (1-16:1, 2-18:1) transport, cytoplasm-ER membrane | diglyceride (1-16:1, 2-18:1) (s_3508) <-> diglyceride (1-16:1, 2-18:1) (s_2970) | cytoplasm | - | - | -
diglyceride (1-18:0, 2-18:1) transport, cytoplasm-ER membrane | diglyceride (1-18:0, 2-18:1) (s_3510) <-> diglyceride (1-18:0, 2-18:1) (s_2972) | cytoplasm | - | - | -
diglyceride (1-18:1, 2-18:1) transport, cytoplasm-ER membrane | diglyceride (1-18:1, 2-18:1) (s_3512) <-> diglyceride (1-18:1, 2-18:1) (s_2974) | cytoplasm | - | - | -
1-phosphatidyl-1D-myo-inositol (1-16:0, 2-16:1) transport, cytoplasm-ER membrane | 1-phosphatidyl-1D-myo-inositol (1-16:0, 2-16:1) (s_3545) <-> 1-phosphatidyl-1D-myo-inositol (1-16:0, 2-16:1) (s_3118) | cytoplasm | - | - | -
1-phosphatidyl-1D-myo-inositol (1-16:1, 2-16:1) transport, cytoplasm-ER membrane | 1-phosphatidyl-1D-myo-inositol (1-16:1, 2-16:1) (s_3547) <-> 1-phosphatidyl-1D-myo-inositol (1-16:1, 2-16:1) (s_3119) | cytoplasm | - | - | -
1-phosphatidyl-1D-myo-inositol (1-18:0, 2-16:1) transport, cytoplasm-ER membrane | 1-phosphatidyl-1D-myo-inositol (1-18:0, 2-16:1) (s_3549) <-> 1-phosphatidyl-1D-myo-inositol (1-18:0, 2-16:1) (s_3120) | cytoplasm | - | - | -
1-phosphatidyl-1D-myo-inositol (1-18:1, 2-16:1) transport, cytoplasm-ER membrane | 1-phosphatidyl-1D-myo-inositol (1-18:1, 2-16:1) (s_3551) <-> 1-phosphatidyl-1D-myo-inositol (1-18:1, 2-16:1) (s_3121) | cytoplasm | - | - | -
1-phosphatidyl-1D-myo-inositol (1-16:0, 2-18:1) transport, cytoplasm-ER membrane | 1-phosphatidyl-1D-myo-inositol (1-16:0, 2-18:1) (s_3553) <-> 1-phosphatidyl-1D-myo-inositol (1-16:0, 2-18:1) (s_3122) | cytoplasm | - | - | -
1-phosphatidyl-1D-myo-inositol (1-16:1, 2-18:1) transport, cytoplasm-ER membrane | 1-phosphatidyl-1D-myo-inositol (1-16:1, 2-18:1) (s_3555) <-> 1-phosphatidyl-1D-myo-inositol (1-16:1, 2-18:1) (s_3123) | cytoplasm | - | - | -
1-phosphatidyl-1D-myo-inositol (1-18:0, 2-18:1) transport, cytoplasm-ER membrane | 1-phosphatidyl-1D-myo-inositol (1-18:0, 2-18:1) (s_3557) <-> 1-phosphatidyl-1D-myo-inositol (1-18:0, 2-18:1) (s_3124) | cytoplasm | - | - | -
1-phosphatidyl-1D-myo-inositol (1-18:1, 2-18:1) transport, cytoplasm-ER membrane | 1-phosphatidyl-1D-myo-inositol (1-18:1, 2-18:1) (s_3559) <-> 1-phosphatidyl-1D-myo-inositol (1-18:1, 2-18:1) (s_3125) | cytoplasm | - | - | -
sn-glycero-3-phosphocholine transport, ER membrane-cytoplasm | sn-glycero-3-phosphocholine (s_3447) <-> sn-glycero-3-phosphocholine (s_1433) | cytoplasm | - | - | -
ergosterol ester transport, ER membrane-cytoplasm | ergosterol ester backbone (s_3709) <-> ergosterol ester backbone (s_0672) | cytoplasm | - | - | -
phosphatidyl-L-serine transport, ER membrane-cytoplasm | phosphatidyl-L-serine backbone (s_3710) <-> phosphatidyl-L-serine backbone (s_1337) | cytoplasm | - | - | -
phosphatidylcholine transport, ER membrane-cytoplasm | phosphatidylcholine backbone (s_3711) <-> phosphatidylcholine backbone (s_1346) | cytoplasm | - | - | -
phosphatidylethanolamine transport, ER membrane-cytoplasm | phosphatidylethanolamine backbone (s_3712) <-> phosphatidylethanolamine backbone (s_1351) | cytoplasm | - | - | -
triglyceride transport, ER membrane-cytoplasm | triglyceride backbone (s_3713) <-> triglyceride backbone (s_1524) | cytoplasm | - | - | -
phosphatidate transport | phosphatidate backbone (s_3730) -> phosphatidate backbone (s_3731) | cytoplasm | - | - | -
diglyceride transport | diglyceride backbone (s_3732) -> diglyceride backbone (s_3733) | cytoplasm | - | - | -
sn-2-acyl-1-lysophosphatidylinositol transport | sn-2-acyl-1-lysophosphatidylinositol backbone (s_3734) -> sn-2-acyl-1-lysophosphatidylinositol backbone (s_3735) | cytoplasm | - | - | -
ATP transport | ATP (s_0434) + ADP (s_3987) <-> ADP (s_0394) + ATP (s_2831) | cytoplasm | - | - | -